Biosynthesis of cofactors - Arthrobacter sp. UKPF54-2
KEGG pathway artu01240
Organism: Arthrobacter sp. UKPF54-2 (Prokaryotes > Bacteria > Actinomycetota > Arthrobacter)
Genes are placed on KEGG's reference pathway by orthology. The organism may not use every step.
Only part of this genome's gene assignments is listed here.
Class: Pathway map

Lipoic acid biosynthesis, plants and bacteria, octanoyl-ACP => dihydrolipoyl-E2/H (module M00881, complete in this genome):
(1) Octanoyl-[acp] => [Lipoyl-carrier protein E2]-N6-octanoyl-L-lysine. Octanoyl-[acp] + Lipoyl-carrier protein E2 <=> [Lipoyl-carrier protein E2]-N6-octanoyl-L-lysine + Acyl-carrier protein (R12427, EC 2.3.1.181). Catalysed by lipoyl(octanoyl) transferase: lipB (E7Y32_15040).
(2) [Lipoyl-carrier protein E2]-N6-octanoyl-L-lysine => Enzyme N6-(dihydrolipoyl)lysine. [Lipoyl-carrier protein E2]-N6-octanoyl-L-lysine + [Fe-S] cluster scaffold protein carrying a [4Fe-4S]2+ cluster + 2 S-Adenosyl-L-methionine + 2 Reduced [2Fe-2S] ferredoxin + 8 H+ <=> Enzyme N6-(dihydrolipoyl)lysine + [Fe-S] cluster scaffold protein + 2 Hydrogen sulfide + 4 Fe2+ + 2 L-Methionine + 2 5'-Deoxyadenosine + 2 Oxidized [2Fe-2S] ferredoxin (R12423, EC 2.8.1.8). Catalysed by lipoyl synthase: lipA (E7Y32_12750), lipA (E7Y32_15045).
(3) From the substrate of step 1: Octanoyl-[acp] => [Glycine cleavage system H]-N6-octanoyl-L-lysine. Octanoyl-[acp] + Glycine cleavage system H <=> [Glycine cleavage system H]-N6-octanoyl-L-lysine + Acyl-carrier protein (R12428, EC 2.3.1.181). Catalysed by lipoyl(octanoyl) transferase: lipB.
(4) [Glycine cleavage system H]-N6-octanoyl-L-lysine => Dihydrolipoylprotein. [Glycine cleavage system H]-N6-octanoyl-L-lysine + [Fe-S] cluster scaffold protein carrying a [4Fe-4S]2+ cluster + 2 S-Adenosyl-L-methionine + 2 Reduced [2Fe-2S] ferredoxin + 8 H+ <=> Dihydrolipoylprotein + [Fe-S] cluster scaffold protein + 2 Hydrogen sulfide + 4 Fe2+ + 2 L-Methionine + 2 5'-Deoxyadenosine + 2 Oxidized [2Fe-2S] ferredoxin (R12424, EC 2.8.1.8). Catalysed by lipoyl synthase: lipA.

Adenine ribonucleotide biosynthesis, IMP => ADP,ATP (module M00049, complete in this genome):
(1) IMP => N6-(1,2-Dicarboxyethyl)-AMP. Reaction R01135.
(2) N6-(1,2-Dicarboxyethyl)-AMP => AMP. N6-(1,2-Dicarboxyethyl)-AMP <=> Fumarate + AMP (R01083, EC 4.3.2.2). Catalysed by adenylosuccinate lyase: purB (E7Y32_05825).
(3) AMP => ADP. Reaction R00127 or R00333.
(4) ADP => ATP. ATP + NDP <=> ADP + Nucleoside triphosphate (R00331, EC 2.7.4.6). Catalysed by nucleoside-diphosphate kinase: E7Y32_12300.

Siroheme biosynthesis, glutamyl-tRNA => siroheme (module M00846, partly present):
(1) L-Glutamyl-tRNA(Glu) => (S)-4-Amino-5-oxopentanoate. Reaction R04109.
(2) (S)-4-Amino-5-oxopentanoate => 5-Aminolevulinate. 5-Aminolevulinate <=> (S)-4-Amino-5-oxopentanoate (R02272, EC 5.4.3.8). Catalysed by glutamate-1-semialdehyde 2,1-aminomutase: hemL (E7Y32_10370).
(3) 5-Aminolevulinate => Porphobilinogen. 2 5-Aminolevulinate <=> Porphobilinogen + 2 H2O (R00036, EC 4.2.1.24). Catalysed by porphobilinogen synthase: hemB (E7Y32_10360).
(4) Porphobilinogen => Hydroxymethylbilane. 4 Porphobilinogen + H2O <=> Hydroxymethylbilane + 4 Ammonia (R00084, EC 2.5.1.61). Catalysed by hydroxymethylbilane synthase: hemC (E7Y32_10350).
(5) Hydroxymethylbilane => Uroporphyrinogen III. Hydroxymethylbilane <=> Uroporphyrinogen III + H2O (R03165, EC 4.2.1.75). Catalysed by uroporphyrinogen III methyltransferase / synthase: E7Y32_10355.
(6) Uroporphyrinogen III => Precorrin 2. 2 S-Adenosyl-L-methionine + Uroporphyrinogen III <=> 2 S-Adenosyl-L-homocysteine + Precorrin 2 (R03194, EC 2.1.1.107). Catalysed by uroporphyrin-III C-methyltransferase / precorrin-2 dehydrogenase / sirohydrochlorin ferrochelatase: cobA (E7Y32_08685); uroporphyrin-III C-methyltransferase: cobA (E7Y32_00585); uroporphyrinogen III methyltransferase / synthase: E7Y32_10355.
(7) Precorrin 2 => Sirohydrochlorin. Precorrin 2 + NAD+ <=> Sirohydrochlorin + NADH + H+ (R03947, EC 1.3.1.76). Catalysed by uroporphyrin-III C-methyltransferase / precorrin-2 dehydrogenase / sirohydrochlorin ferrochelatase: cobA.
(8) Sirohydrochlorin => Siroheme. Siroheme + 2 H+ <=> Fe2+ + Sirohydrochlorin (R02864, EC 4.99.1.4). Catalysed by uroporphyrin-III C-methyltransferase / precorrin-2 dehydrogenase / sirohydrochlorin ferrochelatase: cobA.

Heme biosynthesis, plants and bacteria, glutamate => heme (module M00121, partly present):
(1) L-Glutamate => L-Glutamyl-tRNA(Glu). Reaction R05578.
(2) L-Glutamyl-tRNA(Glu) => (S)-4-Amino-5-oxopentanoate. Reaction R04109.
(3) (S)-4-Amino-5-oxopentanoate => 5-Aminolevulinate. Reaction R02272 (hemL), as in step 2 of module M00846.
(4) 5-Aminolevulinate => Porphobilinogen. Reaction R00036 (hemB), as in step 3 of module M00846.
(5) Porphobilinogen => Hydroxymethylbilane. Reaction R00084 (hemC), as in step 4 of module M00846.
(6) Hydroxymethylbilane => Uroporphyrinogen III. Reaction R03165 (E7Y32_10355), as in step 5 of module M00846.
(7) Uroporphyrinogen III => Coproporphyrinogen III. Uroporphyrinogen III <=> Coproporphyrinogen III + 4 CO2 (R03197, EC 4.1.1.37). Catalysed by uroporphyrinogen decarboxylase: hemE (E7Y32_10325).
(8) Coproporphyrinogen III => Protoporphyrinogen IX. Reaction R03220 or R06895.
(9) Protoporphyrinogen IX => Protoporphyrin. Protoporphyrinogen IX + 3 Oxygen <=> Protoporphyrin + 3 Hydrogen peroxide (R03222, EC 1.3.3.4). Catalysed by protoporphyrinogen/coproporphyrinogen III oxidase: hemG (E7Y32_10330).
(10) Protoporphyrin => Heme. Reaction R00310.

Molybdenum cofactor biosynthesis, GTP => molybdenum cofactor (module M00880, partly present):
(1) GTP => (8S)-3',8-Cyclo-7,8-dihydroguanosine 5'-triphosphate. GTP + S-Adenosyl-L-methionine + Reduced acceptor <=> (8S)-3',8-Cyclo-7,8-dihydroguanosine 5'-triphosphate + 5'-Deoxyadenosine + L-Methionine + Acceptor (R09394, EC 4.1.99.22). Catalysed by GTP 3',8-cyclase: moaA (E7Y32_15895).
(2) (8S)-3',8-Cyclo-7,8-dihydroguanosine 5'-triphosphate => Precursor Z. (8S)-3',8-Cyclo-7,8-dihydroguanosine 5'-triphosphate + H2O <=> Precursor Z + Diphosphate (R11372, EC 4.6.1.17). Catalysed by cyclic pyranopterin monophosphate synthase: moaC (E7Y32_15880).
(3) Precursor Z => Molybdopterin. Precursor Z + 2 Thiocarboxy-[sulfur-carrier protein] <=> Molybdopterin + 2 Sulfur-carrier protein (R09395, EC 2.8.1.12). Catalysed by molybdopterin synthase catalytic subunit: E7Y32_15870.
(4) Molybdopterin => Adenylated molybdopterin. Reaction R09726.
(5) Adenylated molybdopterin => Molybdoenzyme molybdenum cofactor. Reaction R09735.

Further reactions:
Chorismate <=> Isochorismate (R01717, EC 5.4.4.2). Catalysed by menaquinone-specific isochorismate synthase: E7Y32_08600.
Isochorismate => 2-Succinyl-5-enolpyruvyl-6-hydroxy-3-cyclohexene-1-carboxylate. Isochorismate + 2-Oxoglutarate <=> 2-Succinyl-5-enolpyruvyl-6-hydroxy-3-cyclohexene-1-carboxylate + CO2 (R08165, EC 2.2.1.9). Catalysed by 2-succinyl-5-enolpyruvyl-6-hydroxy-3-cyclohexene-1-carboxylate synthase: menD (E7Y32_08580).
Malonyl-[acp] methyl ester => 3-Ketoglutaryl-[acp] methyl ester. Malonyl-[acp] methyl ester + Malonyl-[acyl-carrier protein] <=> 3-Ketoglutaryl-[acp] methyl ester + CO2 + Acyl-carrier protein (R10115, EC 2.3.1.179). Catalysed by 3-oxoacyl-[acyl-carrier-protein] synthase II: fabF (E7Y32_11960).
3-Ketoglutaryl-[acp] methyl ester => 3-Hydroxyglutaryl-[acp] methyl ester. 3-Ketoglutaryl-[acp] methyl ester + NADPH + H+ <=> 3-Hydroxyglutaryl-[acp] methyl ester + NADP+ (R10116, EC 1.1.1.100). Catalysed by 3-oxoacyl-[acyl-carrier protein] reductase: E7Y32_02570, E7Y32_13655.
Glutaryl-[acp] methyl ester => 3-Ketopimeloyl-[acp] methyl ester. Glutaryl-[acp] methyl ester + Malonyl-[acyl-carrier protein] <=> 3-Ketopimeloyl-[acp] methyl ester + CO2 + Acyl-carrier protein (R10119, EC 2.3.1.179). Catalysed by 3-oxoacyl-[acyl-carrier-protein] synthase II: fabF.
3-Ketopimeloyl-[acp] methyl ester => 3-Hydroxypimeloyl-[acp] methyl ester. 3-Ketopimeloyl-[acp] methyl ester + NADPH + H+ <=> 3-Hydroxypimeloyl-[acp] methyl ester + NADP+ (R10120, EC 1.1.1.100). Catalysed by 3-oxoacyl-[acyl-carrier protein] reductase: E7Y32_02570, E7Y32_13655.
GTP => 2,5-Diamino-6-(5-phospho-D-ribosylamino)pyrimidin-4(3H)-one. GTP + 4 H2O <=> Formate + 2,5-Diamino-6-(5-phospho-D-ribosylamino)pyrimidin-4(3H)-one + 2 Orthophosphate (R00425, EC 3.5.4.25). Catalysed by GTP cyclohydrolase II: ribA (E7Y32_14655).
2,5-Diamino-6-(5-phospho-D-ribosylamino)pyrimidin-4(3H)-one => 5-Amino-6-(5'-phosphoribosylamino)uracil. 2,5-Diamino-6-(5-phospho-D-ribosylamino)pyrimidin-4(3H)-one + H2O <=> 5-Amino-6-(5'-phosphoribosylamino)uracil + Ammonia (R03459, EC 3.5.4.26). Catalysed by diaminohydroxyphosphoribosylaminopyrimidine deaminase / 5-amino-6-(5-phosphoribosylamino)uracil reductase: ribD (E7Y32_14670).
5-Amino-6-(5'-phosphoribosylamino)uracil => 5-Amino-6-(5'-phospho-D-ribitylamino)uracil. 5-Amino-6-(5'-phospho-D-ribitylamino)uracil + NADP+ <=> 5-Amino-6-(5'-phosphoribosylamino)uracil + NADPH + H+ (R03458, EC 1.1.1.193). Catalysed by diaminohydroxyphosphoribosylaminopyrimidine deaminase / 5-amino-6-(5-phosphoribosylamino)uracil reductase: ribD.
D-Ribulose 5-phosphate => L-3,4-Dihydroxybutan-2-one 4-phosphate. D-Ribulose 5-phosphate <=> L-3,4-Dihydroxybutan-2-one 4-phosphate + Formate (R07281, EC 4.1.99.12). Catalysed by 3,4-dihydroxy 2-butanone 4-phosphate synthase: ribB (E7Y32_14660).
Thiamin monophosphate => Thiamin diphosphate. ATP + Thiamin monophosphate <=> ADP + Thiamin diphosphate (R00617, EC 2.7.4.16). Catalysed by thiamine-monophosphate kinase: thiL (E7Y32_11780).
Coproporphyrinogen III => Coproporphyrin III. Coproporphyrinogen III + 3 Oxygen <=> Coproporphyrin III + 3 Hydrogen peroxide (R04178, EC 1.3.3.15). Catalysed by protoporphyrinogen/coproporphyrinogen III oxidase: hemG.
L-Tryptophan => L-Formylkynurenine. L-Tryptophan + Oxygen <=> L-Formylkynurenine (R00678, EC 1.13.11.11). Catalysed by tryptophan 2,3-dioxygenase: kynA (E7Y32_15970).
Deamino-NAD+ => NAD+. ATP + Deamino-NAD+ + Ammonia <=> AMP + Diphosphate + NAD+ (R00189, EC 6.3.1.5). Catalysed by NAD+ synthase: nadE (E7Y32_03660).
Glycine => Iminoglycine. Glycine + Oxygen <=> Iminoglycine + Hydrogen peroxide (R07463, EC 1.4.3.19). Catalysed by glycine oxidase: thiO (E7Y32_10270).
D-Fructose 6-phosphate => D-Mannose 6-phosphate. D-Mannose 6-phosphate <=> D-Fructose 6-phosphate (R00772, EC 5.3.1.8). Catalysed by mannose-6-phosphate isomerase: manA (E7Y32_00925).
7,8-Dihydroneopterin => 6-(Hydroxymethyl)-7,8-dihydropterin. 7,8-Dihydroneopterin <=> Glycolaldehyde + 6-(Hydroxymethyl)-7,8-dihydropterin (R03504, EC 4.1.2.25). Catalysed by 7,8-dihydroneopterin aldolase/epimerase/oxygenase: folB (E7Y32_04735).
6-(Hydroxymethyl)-7,8-dihydropterin => Dihydropteroate. 6-(Hydroxymethyl)-7,8-dihydropterin + 4-Aminobenzoate <=> Dihydropteroate + H2O (R03066, EC 2.5.1.15). Catalysed by dihydropteroate synthase: folP (E7Y32_04740).
6-Hydroxymethyl-7,8-dihydropterin diphosphate => Dihydropteroate. 6-Hydroxymethyl-7,8-dihydropterin diphosphate + 4-Aminobenzoate <=> Diphosphate + Dihydropteroate (R03067, EC 2.5.1.15). Catalysed by dihydropteroate synthase: folP.
D-Glucose 1-phosphate => UDP-glucose. UTP + D-Glucose 1-phosphate <=> Diphosphate + UDP-glucose (R00289, EC 2.7.7.9). Catalysed by UTP--glucose-1-phosphate uridylyltransferase: galU (E7Y32_08440), galU (E7Y32_09730).
3-Methyl-2-oxobutanoic acid => 2-Dehydropantoate. 5,10-Methylenetetrahydrofolate + 3-Methyl-2-oxobutanoic acid + H2O <=> Tetrahydrofolate + 2-Dehydropantoate (R01226, EC 2.1.2.11). Catalysed by 3-methyl-2-oxobutanoate hydroxymethyltransferase: panB (E7Y32_15085).
Pantetheine 4'-phosphate => Dephospho-CoA. ATP + Pantetheine 4'-phosphate <=> Diphosphate + Dephospho-CoA (R03035, EC 2.7.7.3). Catalysed by pantetheine-phosphate adenylyltransferase: coaD (E7Y32_11815).
L-Glutamine => Carbamoyl phosphate. 2 ATP + L-Glutamine + HCO3- + H2O <=> 2 ADP + Orthophosphate + L-Glutamate + Carbamoyl phosphate (R00575, EC 6.3.5.5). Catalysed by carbamoyl-phosphate synthase large subunit: carB (E7Y32_13080); carbamoyl-phosphate synthase small subunit: carA (E7Y32_13075).
Orotidine 5'-phosphate => UMP. Orotidine 5'-phosphate <=> UMP + CO2 (R00965, EC 4.1.1.23). Catalysed by orotidine-5'-phosphate decarboxylase: pyrF (E7Y32_13085).
Iminoaspartate => Quinolinate. Quinolinate + 2 H2O + Orthophosphate <=> Iminoaspartate + Glycerone phosphate (R04292, EC 2.5.1.72). Catalysed by quinolinate synthase: nadA (E7Y32_11440).
UDP <=> UTP. ATP + UDP <=> ADP + UTP (R00156, EC 2.7.4.6). Catalysed by nucleoside-diphosphate kinase: E7Y32_12300.
CTP <=> CDP. ATP + CDP <=> ADP + CTP (R00570, EC 2.7.4.6). Catalysed by nucleoside-diphosphate kinase: E7Y32_12300.
10-Formyltetrahydrofolate => Tetrahydrofolate. Tetrahydrofolate + Formate + ATP <=> ADP + Orthophosphate + 10-Formyltetrahydrofolate (R00943, EC 6.3.4.3). Catalysed by formate--tetrahydrofolate ligase: E7Y32_09570.
D-Ribose 5-phosphate + D-Glyceraldehyde 3-phosphate + L-Glutamine => Pyridoxal phosphate. D-Ribose 5-phosphate + D-Glyceraldehyde 3-phosphate + L-Glutamine <=> Pyridoxal phosphate + L-Glutamate + 3 H2O + Orthophosphate (R10089, EC 4.3.3.6). Catalysed by pyridoxal 5'-phosphate synthase pdxS subunit: pdxS (E7Y32_12860); pyridoxal 5'-phosphate synthase pdxT subunit: pdxT (E7Y32_12895).
Chorismate => 4-Amino-4-deoxychorismate. Chorismate + L-Glutamine <=> 4-Amino-4-deoxychorismate + L-Glutamate (R01716, EC 2.6.1.85). Catalysed by para-aminobenzoate synthetase: pabB (E7Y32_06560).
Heme => Heme O. Heme + H2O + trans,trans-Farnesyl diphosphate <=> Heme O + Diphosphate (R07411, EC 2.5.1.141). Catalysed by heme o synthase: E7Y32_13890.
GTP => 7,8-Dihydroneopterin 3'-triphosphate. GTP + H2O <=> 7,8-Dihydroneopterin 3'-triphosphate + Formate (R00424, EC 3.5.4.16). Catalysed by GTP cyclohydrolase IA: folE (E7Y32_04745).
Enzyme N6-(dihydrolipoyl)lysine <=> Enzyme N6-(lipoyl)lysine. Enzyme N6-(dihydrolipoyl)lysine + NAD+ <=> Enzyme N6-(lipoyl)lysine + NADH + H+ (R07618, EC 1.8.1.4). Catalysed by dihydrolipoyl dehydrogenase: lpdA (E7Y32_15005).
Pyridoxal <=> Pyridoxal phosphate. ATP + Pyridoxal <=> ADP + Pyridoxal phosphate (R00174, EC 2.7.1.35). Catalysed by pyridoxine kinase: E7Y32_03285.
Pyridoxine <=> Pyridoxine phosphate. ATP + Pyridoxine <=> ADP + Pyridoxine phosphate (R01909, EC 2.7.1.35). Catalysed by pyridoxine kinase: E7Y32_03285.
L-Cysteine => [Enzyme]-S-sulfanylcysteine. [Enzyme]-cysteine + L-Cysteine <=> [Enzyme]-S-sulfanylcysteine + L-Alanine (R07460, EC 2.8.1.7). Catalysed by cysteine desulfurase: E7Y32_10565.

Other genes on the map:
folK (E7Y32_04730): 2-amino-4-hydroxy-6-hydroxymethyldihydropteridine diphosphokinase [K00950; EC 2.7.6.3]

Modules complete in this genome:
Adenine ribonucleotide biosynthesis, IMP => ADP,ATP (M00049)
Coenzyme A biosynthesis, pantothenate => CoA (M00120)
Lipoic acid biosynthesis, plants and bacteria, octanoyl-ACP => dihydrolipoyl-E2/H (M00881)
Pyridoxal phosphate biosynthesis, R5P + glyceraldehyde-3P + glutamine => pyridoxal-P (M00916)
